A KEGG organism pathway
Organism: Citrobacter sp. FDAARGOS_156 (Prokaryotes > Bacteria > Enterobacteria > Citrobacter)
The steps and any description are KEGG's general ones. This genome's genes are matched to them by orthology.

Reactions
* L-Tyrosine => L-Tyrosyl-tRNA(Tyr). ATP + L-Tyrosine + tRNA(Tyr) <=> AMP + Diphosphate + L-Tyrosyl-tRNA(Tyr) (R02918, EC 6.1.1.1). Catalysed by tyrosyl-tRNA synthetase: AL515_11595.
* L-Alanine => L-Alanyl-tRNA. ATP + L-Alanine + tRNA(Ala) <=> AMP + Diphosphate + L-Alanyl-tRNA (R03038, EC 6.1.1.7). Catalysed by alanyl-tRNA synthetase: AL515_18115.
* L-Arginine => L-Arginyl-tRNA(Arg). ATP + L-Arginine + tRNA(Arg) <=> AMP + Diphosphate + L-Arginyl-tRNA(Arg) (R03646, EC 6.1.1.19). Catalysed by arginyl-tRNA synthetase: AL515_14135.
* L-Asparagine => L-Asparaginyl-tRNA(Asn). ATP + L-Asparagine + tRNA(Asn) <=> AMP + Diphosphate + L-Asparaginyl-tRNA(Asn) (R03648, EC 6.1.1.22). Catalysed by asparaginyl-tRNA synthetase: AL515_09155.
* L-Cysteine => L-Cysteinyl-tRNA(Cys). ATP + L-Cysteine + tRNA(Cys) <=> AMP + Diphosphate + L-Cysteinyl-tRNA(Cys) (R03650, EC 6.1.1.16). Catalysed by cysteinyl-tRNA synthetase: cysS (AL515_07295).
* L-Glutamine => Glutaminyl-tRNA. ATP + L-Glutamine + tRNA(Gln) <=> AMP + Diphosphate + Glutaminyl-tRNA (R03652, EC 6.1.1.18). Catalysed by glutaminyl-tRNA synthetase: AL515_08000.
* Glycine => Glycyl-tRNA(Gly). ATP + Glycine + tRNA(Gly) <=> AMP + Diphosphate + Glycyl-tRNA(Gly) (R03654, EC 6.1.1.14). Catalysed by glycyl-tRNA synthetase alpha chain: glyQ (AL515_00355); glycyl-tRNA synthetase beta chain: AL515_00350.
* L-Histidine => L-Histidyl-tRNA(His). ATP + L-Histidine + tRNA(His) <=> AMP + Diphosphate + L-Histidyl-tRNA(His) (R03655, EC 6.1.1.21). Catalysed by histidyl-tRNA synthetase: AL515_17025, AL515_20475, AL515_20480.
* L-Isoleucine => L-Isoleucyl-tRNA(Ile). ATP + L-Isoleucine + tRNA(Ile) <=> AMP + Diphosphate + L-Isoleucyl-tRNA(Ile) (R03656, EC 6.1.1.5). Catalysed by isoleucyl-tRNA synthetase: AL515_04935.
* L-Leucine => L-Leucyl-tRNA. ATP + L-Leucine + tRNA(Leu) <=> AMP + Diphosphate + L-Leucyl-tRNA (R03657, EC 6.1.1.4). Catalysed by leucyl-tRNA synthetase: leuS (AL515_07865).
* L-Lysine => L-Lysyl-tRNA. ATP + L-Lysine + tRNA(Lys) <=> AMP + Diphosphate + L-Lysyl-tRNA (R03658, EC 6.1.1.6). Catalysed by lysyl-tRNA synthetase, class II: lysS (AL515_18985).
* L-Methionine => L-Methionyl-tRNA. ATP + L-Methionine + tRNA(Met) <=> AMP + Diphosphate + L-Methionyl-tRNA (R03659, EC 6.1.1.10). Catalysed by methionyl-tRNA synthetase: metG (AL515_15095).
* L-Methionyl-tRNA + 10-Formyltetrahydrofolate <=> Tetrahydrofolate + N-Formylmethionyl-tRNA (R03940, EC 2.1.2.9). Catalysed by methionyl-tRNA formyltransferase: AL515_21260.
* L-Phenylalanine => L-Phenylalanyl-tRNA(Phe). ATP + L-Phenylalanine + tRNA(Phe) <=> AMP + Diphosphate + L-Phenylalanyl-tRNA(Phe) (R03660, EC 6.1.1.20). Catalysed by phenylalanyl-tRNA synthetase alpha chain: AL515_10865; phenylalanyl-tRNA synthetase beta chain: AL515_10870.
* L-Proline => L-Prolyl-tRNA(Pro). ATP + L-Proline + tRNA(Pro) <=> AMP + Diphosphate + L-Prolyl-tRNA(Pro) (R03661, EC 6.1.1.15). Catalysed by prolyl-tRNA synthetase: proS (AL515_05715).
* L-Serine => L-Seryl-tRNA(Ser). ATP + L-Serine + tRNA(Ser) <=> AMP + Diphosphate + L-Seryl-tRNA(Ser) (R03662, EC 6.1.1.11). Catalysed by seryl-tRNA synthetase: AL515_08985.
* L-Threonine => L-Threonyl-tRNA(Thr). ATP + L-Threonine + tRNA(Thr) <=> AMP + Diphosphate + L-Threonyl-tRNA(Thr) (R03663, EC 6.1.1.3). Catalysed by threonyl-tRNA synthetase: AL515_10845.
* L-Tryptophan => L-Tryptophanyl-tRNA(Trp). ATP + L-Tryptophan + tRNA(Trp) <=> AMP + Diphosphate + L-Tryptophanyl-tRNA(Trp) (R03664, EC 6.1.1.2). Catalysed by tryptophanyl-tRNA synthetase: trpS (AL515_11450), trpS (AL515_21600).
* L-Valine => L-Valyl-tRNA(Val). ATP + L-Valine + tRNA(Val) <=> AMP + Diphosphate + L-Valyl-tRNA(Val) (R03665, EC 6.1.1.9). Catalysed by valyl-tRNA synthetase: AL515_04225.
* L-Aspartate => L-Aspartyl-tRNA(Asp). tRNA(Asp) + L-Aspartate + ATP <=> L-Aspartyl-tRNA(Asp) + Diphosphate + AMP (R05577, EC 6.1.1.12). Catalysed by aspartyl-tRNA synthetase: aspS (AL515_14095).
* L-Glutamate => L-Glutamyl-tRNA(Glu). tRNA(Glu) + L-Glutamate + ATP <=> L-Glutamyl-tRNA(Glu) + Diphosphate + AMP (R05578, EC 6.1.1.17). Catalysed by glutamyl-tRNA synthetase: AL515_16295.
* L-Serine => L-Seryl-tRNA(Sec). ATP + L-Serine + tRNA(Sec) <=> AMP + Diphosphate + L-Seryl-tRNA(Sec) (R08218, EC 6.1.1.11). Catalysed by seryl-tRNA synthetase: AL515_08985.
* L-Seryl-tRNA(Sec) => L-Selenocysteinyl-tRNA(Sec). L-Seryl-tRNA(Sec) + Selenophosphoric acid <=> L-Selenocysteinyl-tRNA(Sec) + Orthophosphate (R08219, EC 2.9.1.1). Catalysed by L-seryl-tRNA(Ser) seleniumtransferase: AL515_00510, AL515_04075.

Other genes on the map
* AL515_01915: tRNA-Ala [K14218]
* AL515_02485: tRNA-Ala [K14218]
* AL515_16275: tRNA-Ala [K14218]
* AL515_16280: tRNA-Ala [K14218]
* AL515_21195: tRNA-Ala [K14218]
* AL515_01655: tRNA-Arg [K14219]
* AL515_07370: tRNA-Arg [K14219]
* AL515_16160: tRNA-Arg [K14219]
* AL515_18085: tRNA-Arg [K14219]
* AL515_18090: tRNA-Arg [K14219]
* AL515_18095: tRNA-Arg [K14219]
* AL515_18100: tRNA-Arg [K14219]
* AL515_10215: tRNA-Asn [K14220]
* AL515_10225: tRNA-Asn [K14220]
* AL515_14595: tRNA-Asn [K14220]
* AL515_14610: tRNA-Asn [K14220]
* AL515_01500: tRNA-Asp [K14221]
* AL515_05770: tRNA-Asp [K14221]
* AL515_05825: tRNA-Asp [K14221]
* AL515_14355: tRNA-Cys [K14222]
* AL515_07935: tRNA-Gln [K14223]
* AL515_07940: tRNA-Gln [K14223]
* AL515_07950: tRNA-Gln [K14223]
* AL515_07955: tRNA-Gln [K14223]
* AL515_01485: tRNA-Glu [K14224]
* AL515_02700: tRNA-Glu [K14224]
* AL515_05755: tRNA-Glu [K14224]
* AL515_17440: tRNA-Glu [K14224]
* AL515_02525: tRNA-Gly [K14225]
* AL515_03705: tRNA-Gly [K14225]
* AL515_03710: tRNA-Gly [K14225]
* AL515_03715: tRNA-Gly [K14225]
* AL515_14360: tRNA-Gly [K14225]
* AL515_18970: tRNA-Gly [K14225]
* AL515_01660: tRNA-His [K14226]
* AL515_01910: tRNA-Ile [K14227]
* AL515_02480: tRNA-Ile [K14227]
* AL515_21200: tRNA-Ile [K14227]
* AL515_01665: tRNA-Leu [K14228]
* AL515_04285: tRNA-Leu [K14228]
* AL515_04650: tRNA-Leu [K14228]
* AL515_04655: tRNA-Leu [K14228]
* AL515_04660: tRNA-Leu [K14228]
* AL515_07960: tRNA-Leu [K14228]
* AL515_14350: tRNA-Leu [K14228]
* AL515_20690: tRNA-Leu [K14228]
* AL515_08325: tRNA-Lys [K14229]
* AL515_08340: tRNA-Lys [K14229]
* AL515_08345: tRNA-Lys [K14229]
* AL515_08350: tRNA-Lys [K14229]
* AL515_16315: tRNA-Lys [K14229]
* AL515_07945: tRNA-Met [K14230]
* AL515_07965: tRNA-Met [K14230]
* AL515_18675: tRNA-Met [K14230]
* AL515_18680: tRNA-Met [K14230]
* AL515_18685: tRNA-Met [K14230]
* AL515_19965: tRNA-Met [K14230]
* AL515_20680: tRNA-Met [K14230]
* AL515_03545: tRNA-Phe [K14231]
* AL515_19385: tRNA-Phe [K14231]
* AL515_00265: tRNA-Pro [K14232]
* AL515_01670: tRNA-Pro [K14232]
* AL515_15450: tRNA-Pro [K14232]
* AL515_08920: tRNA-Ser [K14233]
* AL515_09325: tRNA-Ser [K14233]
* AL515_14585: tRNA-Ser [K14233]
* AL515_14970: tRNA-Ser [K14233]
* AL515_18105: tRNA-Ser [K14233]
* AL515_02515: tRNA-Thr [K14234]
* AL515_02530: tRNA-Thr [K14234]
* AL515_06195: tRNA-Thr [K14234]
* AL515_21180: tRNA-Thr [K14234]
* AL515_01505: tRNA-Trp [K14235]
* AL515_02520: tRNA-Tyr [K14236]
* AL515_13330: tRNA-Tyr [K14236]
* AL515_13340: tRNA-Tyr [K14236]
* AL515_08335: tRNA-Val [K14237]
* AL515_11280: tRNA-Val [K14237]
* AL515_11285: tRNA-Val [K14237]
* AL515_16300: tRNA-Val [K14237]
* AL515_16305: tRNA-Val [K14237]
* AL515_16310: tRNA-Val [K14237]
* AL515_00960: tRNA-Sec [K14238]

Compounds on the reference map, across all species
L-Glutamate; Glycine; L-Alanine; L-Lysine; L-Aspartate; L-Arginine; L-Glutamine; L-Serine; L-Methionine; L-Tryptophan; L-Phenylalanine; L-Tyrosine; L-Cysteine; Tetrahydrofolate; L-Leucine; L-Histidine; L-Proline; L-Asparagine; L-Valine; L-Threonine; 10-Formyltetrahydrofolate; L-Isoleucine; L-Alanyl-tRNA; O-Phospho-L-serine; L-Lysyl-tRNA; L-Leucyl-tRNA; L-Arginyl-tRNA(Arg); Glutaminyl-tRNA; Glycyl-tRNA(Gly); L-Methionyl-tRNA; L-Seryl-tRNA(Ser); L-Valyl-tRNA(Val); L-Prolyl-tRNA(Pro); L-Tyrosyl-tRNA(Tyr); L-Aspartyl-tRNA(Asp); L-Glutamyl-tRNA(Glu); L-Histidyl-tRNA(His); L-Threonyl-tRNA(Thr); L-Cysteinyl-tRNA(Cys); L-Isoleucyl-tRNA(Ile); N-Formylmethionyl-tRNA; L-Asparaginyl-tRNA(Asn); L-Phenylalanyl-tRNA(Phe); L-Tryptophanyl-tRNA(Trp); L-Glutamyl-tRNA(Gln); L-Aspartyl-tRNA(Asn); L-Seryl-tRNA(Sec); L-Selenocysteinyl-tRNA(Sec); L-Pyrrolysine; O-Phosphoseryl-tRNA(Sec); O-Phosphoseryl-tRNA(Cys); L-Pyrrolysyl-tRNA(Pyl)

This pathway is Aminoacyl-tRNA biosynthesis - Citrobacter sp. FDAARGOS_156.
KEGG pathway cif00970
Class: Genetic Information Processing > Translation

Related pathways
* Alanine, aspartate and glutamate metabolism; Glycine, serine and threonine metabolism; Cysteine and methionine metabolism; Valine, leucine and isoleucine biosynthesis; Lysine biosynthesis; Arginine and proline metabolism; Histidine metabolism; Tryptophan metabolism; Phenylalanine, tyrosine and tryptophan biosynthesis
